Reactions with no subsystem in Pseudomonas aeruginosa PAO1 (part 2 of 2)
Subsystem of pair7_40-310GAP (csiro/PLUM), a genome-scale metabolic model of Pseudomonas aeruginosa PAO1. It holds 253 reactions and 298 genes.

131. (3R)-3-Hydroxypalmitoyl-[acyl-carrier-protein]:NADP+ oxidoreductase
   3-Oxohexadecanoyl-[acp] + H+ + NADPH -> (3R)-3-Hydroxypalmitoyl-[acyl-carrier protein] + NADP+  (cytosol)
   Genes: fabG

132. (3R)-3-Hydroxypalmitoyl-[acyl-carrier-protein] hydro-lyase
   (3R)-3-Hydroxypalmitoyl-[acyl-carrier protein] -> H2O + Hexadecenoyl-ACP (n-C16:1ACP)  (cytosol)
   Genes: fabA or fabZ

133. (3R)-3-Hydroxybutanoyl-[acyl-carrier-protein] hydro-lyase
   (R)-3-Hydroxyhexanoyl-[acp] -> trans-Hex-2-enoyl-[acp] + H2O  (cytosol)
   Genes: fabA or fabZ

134. Hexanoyl-[acyl-carrier protein]:malonyl-CoA C-acyltransferase
   trans-Hex-2-enoyl-[acp] + H+ + NADH -> Hexanoyl-[acyl-carrier protein] + NAD+  (cytosol)
   Genes: fabI

135. Hexanoyl-[acyl-carrier protein]:malonyl-[acyl-carrier-protein] C-acyltransferase
   H+ + Hexanoyl-[acyl-carrier protein] + Malonyl-[acyl-carrier protein] -> 3-Oxooctanoyl-[acyl-carrier protein] + acyl carrier protein + CO2  (cytosol)
   Genes: fabB

136. (3R)-3-Hydroxyoctanoyl-[acyl-carrier-protein]:NADP+ oxidoreductase
   3-Oxooctanoyl-[acyl-carrier protein] + H+ + NADPH -> (R)-3-Hydroxyoctanoyl-[acyl-carrier protein] + NADP+  (cytosol)
   Genes: fabG or PA1827 or PA4148 or PA4162 or PA3106 or PA3106 or PA4786 or PA5524

137. ((3R)-3-Hydroxybutanoyl-[acyl-carrier-protein] hydro-lyase
   (R)-3-Hydroxyoctanoyl-[acyl-carrier protein] -> trans-Oct-2-enoyl-[acp] + H2O  (cytosol)
   Genes: fabA or fabZ

138. Octanoyl-[acyl-carrier protein]:malonyl-CoA C-acyltransferase
   trans-Oct-2-enoyl-[acp] + H+ + NADH -> NAD+ + Octanoyl-[acyl-carrier protein]  (cytosol)
   Genes: fabI

139. Octanoyl-[acyl-carrier protein]:malonyl-[acyl-carrier-protein]   C-acyltransferase (decarboxylating)
   H+ + Malonyl-[acyl-carrier protein] + Octanoyl-[acyl-carrier protein] -> 3-Oxodecanoyl-[acyl-carrier protein] + acyl carrier protein + CO2  (cytosol)
   Genes: fabB

140. (3R)-3-Hydroxydecanoyl-[acyl-carrier-protein]:NADP+ oxidoreductase
   3-Oxodecanoyl-[acyl-carrier protein] + H+ + NADPH -> (3R)-3-Hydroxydecanoyl-[acyl-carrier protein] + NADP+  (cytosol)
   Genes: rhlG or PA1827 or PA4148 or PA4162 or PA3106 or PA3106 or PA4786 or PA5524 or fabG

141. (3R)-3-Hydroxybutanoyl-[acyl-carrier-protein] hydro-lyase
   (3R)-3-Hydroxydecanoyl-[acyl-carrier protein] -> trans-Dec-2-enoyl-[acyl-carrier protein] + H2O  (cytosol)
   Genes: fabZ or fabA

142. Decanoyl-[acyl-carrier protein]:malonyl-CoA  C-acyltransferase
   trans-Dec-2-enoyl-[acyl-carrier protein] + H+ + NADH -> Decanoyl-[acyl-carrier protein] + NAD+  (cytosol)
   Genes: fabI

143. Decanoyl-[acyl-carrier protein]:malonyl-[acyl-carrier-protein] C-acyltransferase
   Decanoyl-[acyl-carrier protein] + H+ + Malonyl-[acyl-carrier protein] -> 3-Oxododecanoyl-[acyl-carrier protein] + acyl carrier protein + CO2  (cytosol)
   Genes: fabB

144. 3R)-3-Hydroxydodecanoyl-[acyl-carrier-protein]:NADP+ oxidoreductase
   3-Oxododecanoyl-[acyl-carrier protein] + H+ + NADPH -> (R)-3-Hydroxydodecanoyl-[acyl-carrier protein] + NADP+  (cytosol)
   Genes: fabG or PA1827 or PA4148 or PA4162 or PA3106 or PA3106 or PA4786 or PA5524

145. (3R)-3-Hydroxybutanoyl-[acyl-carrier-protein] hydro-lyase
   (R)-3-Hydroxydodecanoyl-[acyl-carrier protein] -> trans-Dodec-2-enoyl-[acyl-carrier protein] + H2O  (cytosol)
   Genes: fabZ or fabA

146. Dodecanoyl-[acyl-carrier protein]: malonyl-CoA  C-acyltransferase
   trans-Dodec-2-enoyl-[acyl-carrier protein] + H+ + NADH -> Dodecanoyl-ACP (n-C12:0ACP) + NAD+  (cytosol)
   Genes: fabI

147. S-2-hydroxylauroyl-ACP synthase
   Dodecanoyl-ACP (n-C12:0ACP) + 0.5 O2 -> 2-hydroxydodecanoyl-[acyl-carrier protein]  (cytosol)
   Genes: lpxO1 or lpxO2

148. Pseudomonas Lipid A Reaction
   2-hydroxydodecanoyl-[acyl-carrier protein] + Pseudomonas aeruginosa Lipid A precursor + Dodecanoyl-ACP (n-C12:0ACP) -> 2 acyl carrier protein + Pseudomonas aeruginosa Lipid A  (cytosol)
   Genes: PA0011 or PA3242

149. 3-deoxy-D-manno-octulosonic acid transferase
   Pseudomonas aeruginosa Lipid A + CMP-3-deoxy-D-manno-octulosonate -> Pseudomonas aeruginosa KDO-lipidA + CMP + H+  (cytosol)
   Genes: waaA

150. 3-deoxy-D-manno-octulosonic acid transferase
   Pseudomonas aeruginosa KDO-lipidA + CMP-3-deoxy-D-manno-octulosonate -> Pseudomonas aeruginosa KDO2-lipidA + CMP + H+  (cytosol)
   Genes: waaA

151. heptosyltransferase I
   Pseudomonas aeruginosa KDO2-lipidA + ADP-L-glycero-D-manno-heptose -> Pseudomonas aeruginosa LPS core precursor 1 + KDO2-lipidA + ADP  (cytosol)
   Genes: waaC

152. heptosyltransferase II
   Pseudomonas aeruginosa LPS core precursor 1 + KDO2-lipidA + ADP-L-glycero-D-manno-heptose -> Pseudomonas aeruginosa LPS core precursor 2 + KDO2-lipidA + ADP  (cytosol)
   Genes: waaF

153. Dodecanoyl-[acyl-carrier-protein]:malonyl-[acyl-carrier-protein]  C-acyltransferase
   Dodecanoyl-ACP (n-C12:0ACP) + H+ + Malonyl-[acyl-carrier protein] -> 3-Oxotetradecanoyl-[acyl-carrier protein] + acyl carrier protein + CO2  (cytosol)
   Genes: fabB

154. 3R)-3-Hydroxytetradecanoyl-[acyl-carrier-protein]:NADP+ oxidoreductase
   3-Oxotetradecanoyl-[acyl-carrier protein] + H+ + NADPH -> (3R)-3-Hydroxytetradecanoyl-[acyl-carrier protein] + NADP+  (cytosol)
   Genes: fabG

155. (3R)-3-Hydroxypalmitoyl-[acyl-carrier-protein] hydro-lyase
   (3R)-3-Hydroxytetradecanoyl-[acyl-carrier protein] -> H2O + Tetradecenoyl-ACP (n-C14:1ACP)  (cytosol)
   Genes: fabA or fabZ

156. Myristoyl-[acyl-carrier protein] synthase
   H+ + NADH + Tetradecenoyl-ACP (n-C14:1ACP) -> Myristoyl-ACP (n-C14:0ACP) + NAD+  (cytosol)
   Genes: fabI

157. S-2-hydroxymyristoyl-ACP synthase
   Myristoyl-ACP (n-C14:0ACP) + 0.5 O2 -> S-2-hydroxymyristoyl-[acyl-carrier protein]  (cytosol)
   Genes: lpxO1 or lpxO2

158. Pseudomonas lipid A reaction 2
   Pseudomonas aeruginosa Lipid A precursor + 2 Dodecanoyl-ACP (n-C12:0ACP) -> 2 acyl carrier protein + Pseudomonas aeruginosa Lipid A  (cytosol)
   Genes: PA3242

159. Pseudomonas UDP-3-O-(acyl)glucosamine acyltransferase
   (R)-3-Hydroxydodecanoyl-[acyl-carrier protein] + UDP-3-O-(3OH-C10:0)-D-glucosamine -> acyl carrier protein + UDP-2-NH-(3OH-C12:0),3-O-(3OH-C10:0)glucosamine + H+  (cytosol)
   Genes: lpxD

160. pseudomonas Lipid A disaccaride synthase
   Pseudomonas aeruginosa Lipid X + UDP-2-NH-(3OH-C12:0),3-O-(3OH-C10:0)glucosamine -> Pseudomonas Lipid A Disaccharide + H+ + UDP  (cytosol)
   Genes: lpxB

161. Pseudomonas Tetraacyldisaccharide 4'kinase
   Pseudomonas Lipid A Disaccharide + ATP -> Pseudomonas aeruginosa Lipid A precursor + ADP + H+  (cytosol)
   Genes: lpxK

162. UDP-sugar hydrolase
   UDP-2-NH-(3OH-C12:0),3-O-(3OH-C10:0)glucosamine + H2O -> Pseudomonas aeruginosa Lipid X + 2 H+ + UMP  (cytosol)

163. N-(3-oxo-dodecanoyl)-L-homoserine lactone synthase
   3-Oxododecanoyl-[acyl-carrier protein] + S-Adenosyl-L-methionine -> 5-Methylthioadenosine + acyl carrier protein + H+ + N-(3-oxo-dodecanoyl)-L-homoserine lactone  (cytosol)
   Genes: lasI

164. 3-oxo-C12-homoserine lactone acylase
   H2O + N-(3-oxo-dodecanoyl)-L-homoserine lactone -> 3-oxo-dodecanoate + H+ + homoserine lactone  (cytosol)
   Genes: pvdQ

165. (3R)-3-Hydroxydecanoyl-[acyl-carrier-protein]:NADP+ oxidoreductase
   3-Oxodecanoyl-[acyl-carrier protein] + H+ + NADPH <-> (3R)-3-Hydroxydecanoyl-[acyl-carrier protein] + NADP+  (cytosol)
   Genes: fabA

166. acyl-[acyl-carrier-protein]-UDP-N-acetylglucosamine O-acyltransferase
   (3R)-3-Hydroxydecanoyl-[acyl-carrier protein] + UDP-N-acetyl-D-glucosamine -> acyl carrier protein + UDP-3-O-(3OH-C10:0)-N-acetylglucosamine  (cytosol)
   Genes: lpxA

167. rhamnosyltransferase chain A
   (3R)-3-Hydroxydecanoyl-[acyl-carrier protein] + CoA -> (S)-3-Hydroxydecanoyl-CoA + acyl carrier protein  (cytosol)
   Genes: rhlA

168. poly(3-hydroxyalkanoic acid) synthase
   2 (S)-3-Hydroxydecanoyl-CoA -> beta-hydroxydecanoyl-beta-hydroxydecanoyl-S-CoA + CoA  (cytosol)
   Genes: phaC1 or phaC2

169. unknown enzyme
   beta-hydroxydecanoyl-beta-hydroxydecanoyl-S-CoA + H2O -> 3-hydroxydecanoyl-3-hydroxydecanoate + CoA  (cytosol)

170. rhamnosyltransferase chain B
   3-hydroxydecanoyl-3-hydroxydecanoate + dTDP-4-dehydro-6-deoxy-L-mannose + H+ -> dTDP + L-rhamnosyl-3-hydroxydecanoyl-3-hydroxydecanoate  (cytosol)
   Genes: rhlB

171. rhamnosyltransferase 2
   dTDP-4-dehydro-6-deoxy-L-mannose + H+ + L-rhamnosyl-3-hydroxydecanoyl-3-hydroxydecanoate -> dTDP + L-rhamnosyl-Lrhamnosyl-3-hydroxydecanoyl-3-hydroxydecanoate  (cytosol)
   Genes: rhlC

172. histidase
   L-Histidine <-> Ammonium + Urocanate  (cytosol)
   Genes: hutH or PA5093

173. 4-hydroxyphenylpyruvate dioxygenase
   3-(4-Hydroxyphenyl)pyruvate + O2 -> CO2 + Homogentisate  (cytosol)
   Genes: PA0242 or hpd

174. homogentisate 1,2-dioxygenase
   Homogentisate + O2 -> 4-Maleylacetoacetate + H+  (cytosol)
   Genes: hmgA

175. maleylacetoacetate isomerase
   4-Maleylacetoacetate -> 4-Fumarylacetoacetate  (cytosol)
   Genes: PA1655 or maiA or PA2473 or PA3035

176. fumarylacetoacetase
   4-Fumarylacetoacetate + H2O -> Acetoacetate + Fumarate + H+  (cytosol)
   Genes: fahA

177. 3-isopropylmalate dehydrogenase 2
   3-Carboxy-2-hydroxy-4-methylpentanoate + NAD+ -> 4-Methyl-2-oxopentanoate + CO2 + NADH  (cytosol)
   Genes: leuB

178. 3-methyl-2-oxobutanoate dehydrogenase (2-methylpropanoyl-transferring).
   4-Methyl-2-oxopentanoate + H+ + Lipoamide -> S-(3-Methylbutanoyl)-dihydrolipoamide + CO2  (cytosol)
   Genes: bkdA1

179. S-(3-Methylbutanoyl)-dihydrolipoamide
   S-(3-Methylbutanoyl)-dihydrolipoamide + CoA -> Dihydrolipoamide + Isovaleryl-CoA  (cytosol)
   Genes: sucB

180. pyruvate dehydrogenase (dihydrolipoamide dehydrogenase)
   Dihydrolipoamide + NAD+ -> H+ + Lipoamide + NADH  (cytosol)
   Genes: lpdG

181. 3-Methyl-2-oxopentanoate:lipoamide oxidoreductase(decarboxylating and acceptor-2-methylpropanoylating)
   (S)-3-Methyl-2-oxopentanoate + H+ + Lipoamide -> S-(2-Methylbutanoyl)-dihydrolipoamide + CO2  (cytosol)
   Genes: bkdA1

182. S-(2-Methylbutanoyl)-dihydrolipoamide
   S-(2-Methylbutanoyl)-dihydrolipoamide + CoA -> 2-Methylbutanoyl-CoA + Dihydrolipoamide  (cytosol)
   Genes: sucB

183. Acyl-CoA dehydrogenase (2-Methylbutanoyl - trans-2-methylbut)
   2-Methylbutanoyl-CoA + FAD <-> trans-2-Methylbut-2-enoyl-CoA + FADH2  (cytosol)
   Genes: PA0879

184. kynureninase
   H2O + L-Kynurenine -> L-Alanine + Anthranilate  (cytosol)
   Genes: kynU

185. lactaldehyde dehydrogenase
   H2O + L-Lactaldehyde + NAD+ <-> 2 H+ + L-Lactate + NADH  (cytosol)
   Genes: adhC or PA5312 or PA0219

186. L-Lactate dehydrogenase (ubiquinone)
   L-Lactate + Ubiquinone-8 -> Pyruvate + Ubiquinol-8  (cytosol)
   Genes: lldD or lldA

187. malonate decarboxylase
   H+ + Malonate -> Acetate + CO2  (cytosol)
   Genes: mdcA and mdcC and mdcD and mdcE

188. Methylcrotonoyl-CoA carboxylase
   3-Methylbut-2-enoyl-CoA + ATP + Bicarbonate -> 3-Methylglutaconyl-CoA + ADP + H+ + Phosphate  (cytosol)
   Genes: liuB and liuD

189. Hexadecanoyl-[acyl-carrier-protein]:malonyl-[acyl-carrier-protein]  C-acyltransferase
   H+ + Malonyl-[acyl-carrier protein] + Palmitoyl-ACP (n-C16:0ACP) -> 3-Oxooctadecanoyl-[acp] + acyl carrier protein + CO2  (cytosol)
   Genes: fabB

190. (3R)-3-Hydroxyoctadecanoyl-[acyl-carrier-protein]:NADP+ oxidoreductase
   3-Oxooctadecanoyl-[acp] + H+ + NADPH -> (3R)-3-Hydroxyoctadecanoyl-[acyl-carrier protein] + NADP+  (cytosol)
   Genes: fabG

191. (3R)-3-Hydroxyoctadecanoyl-[acyl-carrier-protein] hydro-lyase
   (3R)-3-Hydroxyoctadecanoyl-[acyl-carrier protein] -> trans-Octadec-2-enoyl-[acyl-carrier-protein] + H2O  (cytosol)
   Genes: fabA or fabZ

192. Octadecanoyl-[acyl-carrier protein]:malonyl-CoA  C-acyltransferase
   trans-Octadec-2-enoyl-[acyl-carrier-protein] + H+ + NADH -> NAD+ + Octadecanoyl-ACP (n-C18:0ACP)  (cytosol)
   Genes: fabI

193. malic enzyme (NAD)
   L-Malate + NAD+ -> CO2 + NADH + Pyruvate  (cytosol)
   Genes: PA5046 or PA3471

194. D-malate dehydrogenase (NAD)
   D-Malate + NAD+ -> CO2 + NADH + Pyruvate  (cytosol)
   Genes: leuB

195. L-methionine-S-oxide reductase (trdrd)
   L-Methionine S-oxide + Reduced thioredoxin -> H2O + L-Methionine + Oxidized thioredoxin  (cytosol)
   Genes: msrA

196. Phosphoadenylyl-sulfate reductase (thioredoxin).
   3'-Phosphoadenylyl sulfate + Reduced thioredoxin <-> 2 H+ + Adenosine 3',5'-bisphosphate + Sulfite + Oxidized thioredoxin  (cytosol)
   Genes: cysH

197. mannitol 2-dehydrogenase
   D-Mannitol + NAD+ <-> D-Fructose + H+ + NADH  (cytosol)
   Genes: mtlD

198. fructokinase
   ATP + D-Fructose -> ADP + D-Fructose 6-phosphate + H+  (cytosol)
   Genes: mtlZ

199. transaldolase
   Glyceraldehyde 3-phosphate + Sedoheptulose 7-phosphate <-> D-Erythrose 4-phosphate + D-Fructose 6-phosphate  (cytosol)
   Genes: tal

200. NADH dehydrogenase (ubiquinone-8 )
   H+ + NADH + Ubiquinone-8 -> NAD+ + Ubiquinol-8  (cytosol)
   Genes: ndh or PA4975

201. NADPH quinone oxidoreductase
   H+ + NADPH + Ubiquinone-8 -> NADP+ + Ubiquinol-8  (cytosol)
   Genes: PA4975

202. nicotinate-nucleotide adenylyltransferase
   ATP + H+ + Nicotinate D-ribonucleotide -> Deamino-NAD+ + Diphosphate  (cytosol)
   Genes: nadD

203. NAD synthase
   ATP + Deamino-NAD+ + L-Glutamine + H2O -> AMP + L-Glutamate + H+ + NAD+ + Diphosphate  (cytosol)
   Genes: nadE

204. nitric-oxide reductase
   2 Nitric oxide + Ubiquinol-8 -> H2O + Nitrous oxide + Ubiquinone-8  (cytosol)
   Genes: norB and norC

205. nitrous-oxide reductase precursor
   Nitrous oxide + Ubiquinol-8 -> H2O + N2 + Ubiquinone-8  (cytosol)
   Genes: nosZ

206. alpha 1,3-glucosyltransferase
   Pseudomonas aeruginosa LPS core precursor 3 + KDO2-lipidA + 3 UDPglucose -> Pseudomonas aeruginosa LPS core precursor 4 + KDO2-lipidA + 3 UDP  (cytosol)
   Genes: waaG

207. L-rhamnotransferase
   Pseudomonas aeruginosa LPS core precursor 4 + KDO2-lipidA + 2 dTDP-6-deoxy-L-mannose -> Pseudomonas aeruginosa LPS core precursor 5 + KDO2-lipidA + 2 dTDP  (cytosol)

208. b-D-glucosyltransferase
   Pseudomonas aeruginosa LPS core precursor 5 + KDO2-lipidA + UDPglucose -> Pseudomonas aeruginosa LPS core precursor 6 + KDO2-lipidA + UDP  (cytosol)
   Genes: waaG

209. Pseudomonas aeruginosa LPS lumped 2,4,and 6 heptokinases
   Pseudomonas aeruginosa LPS core precursor 6 + KDO2-lipidA + 3 ATP -> Pseudomonas aeruginosa LPS core precursor 7 + KDO2-lipidA + 3 ADP + 3 H+  (cytosol)
   Genes: waaP and PA5008

210. purine nucleosidase (adenosine)
   Adenosine + H2O -> Adenine + D-Ribose  (cytosol)
   Genes: nuh

211. purine nucleosidase (inosine)
   H2O + Inosine -> Hypoxanthine + D-Ribose  (cytosol)
   Genes: nuh

212. xanthine dehydrogenase
   H2O + Hypoxanthine + NAD+ -> H+ + NADH + Xanthine  (cytosol)
   Genes: xdhB or xdhA

213. 4-hydroxybenzoate 3-monooxygenase
   4-Hydroxybenzoate + H+ + NADPH + O2 -> 3,4-Dihydroxybenzoate + H2O + NADP+  (cytosol)
   Genes: pobA

214. Protocatechuate 3,4-dioxygenase
   3,4-Dihydroxybenzoate + O2 -> 3-Carboxy-cis,cis-muconate + 2 H+  (cytosol)
   Genes: pcaG and pcaH

215. 1-(5-phosphoribosyl)-5-[(5-phosphoribosylamino)methylideneamino)imidazole-4-carboxamide isomerase (irreversible)
   1-(5-Phosphoribosyl)-5-[(5-phosphoribosylamino)methylideneamino]imidazole-4-carboxamide -> 5-[(5-phospho-1-deoxyribulos-1-ylamino)methylideneamino]-1-(5-phosphoribosyl)imidazole-4-carboxamide  (cytosol)
   Genes: hisA

216. phosphatidylserine decarboxylase
   0.02 phosphatidylserine -> CO2 + 0.02 phosphatidylethanolamine  (cytosol)
   Genes: psd

217. Proline dehydrogenase
   FAD + H2O + L-Proline -> FADH2 + L-Glutamate 5-semialdehyde  (cytosol)
   Genes: putA

218. L-glutamate 5-semialdehyde dehydrogenase
   L-Glutamate 5-semialdehyde + H2O + NAD+ -> L-Glutamate + 2 H+ + NADH  (cytosol)
   Genes: putA

219. quinoprotein glucose dehydrogenase
   D-Glucose + Ubiquinone-8 -> D-Glucono-1,5-lactone + Ubiquinol-8  (cytosol)
   Genes: gcd

220. quinone oxidoreductase
   NADPH + Ubiquinone-8 -> NADP+ + semiquinone-8  (cytosol)
   Genes: qor

221. 3,4 Dihydroxy-2-butanone-4-phosphate synthase
   alpha-D-Ribose 5-phosphate -> 3,4-dihydroxy-2-butanone 4-phosphate + Formate + H+  (cytosol)
   Genes: ribB

222. sarcosine oxidase
   H2O + O2 + Sarcosine -> Formaldehyde + Glycine + Hydrogen peroxide  (cytosol)
   Genes: soxA and soxB and soxD and soxG

223. aldehyde dehydrogenase (formaldehyde, NAD)
   Formaldehyde + H2O + NAD+ -> Formate + 2 H+ + NADH  (cytosol)
   Genes: fdhA

224. Selenophosphate synthase
   ATP + H2O + Selenide <-> AMP + Phosphate + Selenophosphate  (cytosol)
   Genes: selD

225. superoxide dismutase
   2 H+ + 2 Superoxide -> Hydrogen peroxide + O2  (cytosol)
   Genes: sodB or sodM

226. Spermidine dehydrogenase
   FAD + H2O + Spermidine -> 1,3-Diaminopropane + 4-Aminobutanal + FADH2  (cytosol)
   Genes: spdH

227. 4-aminobutanoate cyclization reaction
   4-Aminobutanal -> 1-pyrroline + H2O + H+  (cytosol)

228. 1-pyrroline dehydrogenase
   1-pyrroline + 2 H2O + NAD+ -> 4-Aminobutanoate + H+ + NADH  (cytosol)
   Genes: betB

229. NAD transhydrogenase
   NAD+ + NADPH -> NADH + NADP+  (cytosol)
   Genes: pntAA and pntB

230. NAD-dependent threonine 4-phosphate dehydrogenase
   NAD+ + O-Phospho-4-hydroxy-L-threonine -> 2-Amino-3-oxo-4-phosphonooxybutyrate + H+ + NADH  (cytosol)
   Genes: pdxA

231. thymidine-triphosphatase irreversible
   dTTP + H2O -> dTDP + H+ + Phosphate  (cytosol)
   Genes: hisE

232. thiamine-phosphate kinase
   ATP + Thiamin monophosphate <-> ADP + Thiamine diphosphate  (cytosol)
   Genes: thiL

233. maltose alpha-D-glucosyltransferase;
   Maltose -> Trehalose  (cytosol)
   Genes: PA2152

234. 2,4-dienoyl-CoA reductase (C10)
   H+ + NADPH + trans,trans-2,3,4,5-tetradehydroacyl-CoA (C10) <-> NADP+ + Trans-2,3-didehydroacyl-CoA (C10)  (cytosol)
   Genes: fadH2 or fadH1

235. 2,4-dienoyl-CoA reductase (C8)
   H+ + NADPH + trans,trans-2,3,4,5-tetradehydroacyl-CoA (C8) <-> NADP+ + Trans-2,3-didehydroacyl-CoA (C8)  (cytosol)
   Genes: fadH1 or fadH2

236. UDP-N-acetyl fucosamine synthase
   H+ + NADPH + UDP-N-acetyl-D-galactosamine -> H2O + NADP+ + UDP-N-acetyl fucosamine  (cytosol)
   Genes: wbpB and wbpK

237. Fuc2NAc-PP-undecap synthesis
   UDP-N-acetyl fucosamine + Undecaprenyl phosphate -> Fuc2NAc-PP-Undecaprenyl + UMP  (cytosol)
   Genes: wbpL

238. Man(2NAc3NAc)A-(beta1,3)-Fuc2NAc-PP-undecap synthesis
   UDP-N-acetyl-D-mannosamine (2NAc(CH3C=NH)) acid + Fuc2NAc-PP-Undecaprenyl -> Man(2NAc3NAc)A-(beta1,3)-Fuc2NAc-PP-Undecaprenyl + UMP  (cytosol)
   Genes: wbpJ

239. Man(2NAc3N)(3,-CH3C=NH)A-(beta1,4)-Man(2NAc3NAc)A-(beta1,3)-Fuc2NAc-PP-undecap synthesis
   UDP-N-acetyl-D-manosamine (2NAc3NAc) acid + Man(2NAc3NAc)A-(beta1,3)-Fuc2NAc-PP-Undecaprenyl -> Man(2NAc3N)(3,-CH3C=NH)A-(beta1,4)-Man(2NAc3NAc)A-(beta1,3)-Fuc2NAc-PP-Undecaprenyl + UMP  (cytosol)
   Genes: wbpH

240. demand_Man(2NAc3N)(3,-CH3C=NH)A-(beta1,4)-Man(2NAc3NAc)A-(beta1,3)-Fuc2NAc-PP-Undecaprenyl
   Man(2NAc3N)(3,-CH3C=NH)A-(beta1,4)-Man(2NAc3NAc)A-(beta1,3)-Fuc2NAc-PP-Undecaprenyl -> Undecaprenyl diphosphate  (cytosol) Closed in the default model.

241. UDP-N-acetyl-mannosamine aminase
   Ammonium + UDP-N-acetyl-D-mannosamine -> H+ + UDP-N-acetyl-D-mannosamine-3-N  (cytosol)
   Genes: wbpE

242. UDP-N-acetyl-mannosamine-3-N dehydrogenase
   UDP-N-acetyl-D-mannosamine-3-N -> H+ + UDP-N-acetyl-D-mannosamine (2NAc3N) acid  (cytosol)
   Genes: wbpA

243. UDP-N-acetyl-mannosamine (2NAc3N) acid (CH3C=NH) addase
   UDP-N-acetyl-D-mannosamine (2NAc3N) acid -> UDP-N-acetyl-D-mannosamine (2NAc(CH3C=NH)) acid  (cytosol)

244. UDP-N-acetyl-mannosamine (2NAc3N) acid acetylase
   Acetyl-ACP + UDP-N-acetyl-D-mannosamine (2NAc3N) acid -> acyl carrier protein + UDP-N-acetyl-D-manosamine (2NAc3NAc) acid  (cytosol)
   Genes: PA3157 or wbpD

245. undecaprenol kinase
   ATP + Undecaprenol -> ADP + H+ + Undecaprenyl phosphate  (cytosol)
   Genes: bacA

246. GlcNac-pyrophosphorylundecaprenol synthesis
   UDP-N-acetyl-D-glucosamine + Undecaprenyl phosphate -> N-acetylglucosamine pyrophosphorylundecaprenol + UMP  (cytosol)
   Genes: wbpL

247. Rha-(a1,3)-GlcNac-pyrophosphorylundecaprenol synthesis
   GDP-D-rhamnose + N-acetylglucosamine pyrophosphorylundecaprenol -> Rha-(alpha1,3)-N-acetylglucosamine pyrophosphorylundecaprenol + UMP  (cytosol)
   Genes: wbpZ

248. Rha-(a1,3)-Rha-(a1,3)-Rha-(a1,3)-GlcNac-pyrophosphorylundecaprenol synthesis
   2 GDP-D-rhamnose + Rha-(alpha1,3)-N-acetylglucosamine pyrophosphorylundecaprenol -> 2 GMP + Rha-(a1,3)-Rha-(a1,3)-Rha-(a1,3)-N-acetylglucosamine pyrophosphorylundecaprenol  (cytosol)
   Genes: wbpY

249. A-band O-antigen synthesis
   GDP-D-rhamnose + Rha-(a1,3)-Rha-(a1,3)-Rha-(a1,3)-N-acetylglucosamine pyrophosphorylundecaprenol -> GMP + Rha-(a1,2)-Rha-(a1,3)-Rha-(a1,3)-Rha-(a1,3)-N-acetylglucosamine pyrophosphorylundecaprenol  (cytosol)
   Genes: wbpX

250. demand_Rha-(a1,2)-Rha-(a1,3)-Rha-(a1,3)-Rha-(a1,3)-N-acetylglucosamine pyrophosphorylundecaprenol
   Rha-(a1,2)-Rha-(a1,3)-Rha-(a1,3)-Rha-(a1,3)-N-acetylglucosamine pyrophosphorylundecaprenol -> Undecaprenyl diphosphate  (cytosol) Closed in the default model.

251. 4a-hydroxytetrahydrobiopterin dehydratase;
   4a-hydroxytetrahydrobiopterin <-> 6,7-Dihydrobiopterin + H2O  (cytosol)
   Genes: phhB

252. NADPH:6,7-dihydropteridine oxidoreductase
   6,7-Dihydrobiopterin + H+ + NADPH -> NADP+ + Tetrahydrobiopterin  (cytosol)

253. phenylalanine 4-monooxygenase
   O2 + L-Phenylalanine + Tetrahydrobiopterin -> 4a-hydroxytetrahydrobiopterin + L-Tyrosine  (cytosol)
   Genes: phhA